Organism: Saccharomyces cerevisiae S288C
Source: YMDB

Proteins:
Probable 1-acyl-sn-glycerol-3-phosphate acyltransferase (SLC1, YDL052C, P33333); Glycerol-3-phosphate O-acyltransferase 1 (GPT1, YBL011W, P32784); Glycerol-3-phosphate O-acyltransferase 2 (GPT2, YKR067W, P36148); Lysophospholipid acyltransferase (ALE1, YOR175C, Q08548); CDP-diacylglycerol--glycerol-3-phosphate 3-phosphatidyltransferase (PGS1, YCL004W, P25578); Phosphatidate cytidylyltransferase (CDS1, YBR029C, P38221); Cardiolipin synthase (CRD1, YDL142C, Q07560); Lipase 5 (TGL5, YOR081C, Q12043); Lipase 4 (TGL4, YKR089C, P36165); Phosphatidylglycerophosphatase GEP4, mitochondrial (GEP4, YHR100C, P38812); Taz1p (N1NWI7); Cld1p (N1P9W4); Mitochondrial distribution and morphology protein 35 (MDM35, YKL053C-A, O60200); Mitochondrial distribution and morphology protein 10 (MDM10, YAL010C, P18409); Maintenance of mitochondrial morphology protein 1 (MMM1, YLL006W, P41800); Mitochondrial distribution and morphology protein 34 (MDM34, YGL219C, P53083); Phosphatidate cytidylyltransferase, mitochondrial (TAM41, YGR046W, P53230); Protein UPS1, mitochondrial (UPS1, YLR193C, Q05776); Lysophosphatidic acid:oleoyl-CoA acyltransferase 1 (LOA1, YPR139C, Q06508); Mitochondrial distribution and morphology protein 12 (MDM12, YOL009C, Q92328)

Metabolites:
Coenzyme A; Glycerol 3-phosphate; Pyrophosphate; LPA(16:0/0:0); Cytidine triphosphate; Palmityl-CoA; Dihydroxyacetone phosphate; Cytidine monophosphate; NADPH; NADP; hexadec-2-enoyl-CoA; palmitoyl-CoA; hydron; water; phosphate; PA(16:0/16:1(9Z)); CL(10:0/14:0/14:1(11Z)/28:1(11Z)); 1-MLCL(0:0/16:0/16:0/16:0); 2-MLCL(16:0/16:0/16:0/0:0); CDP-DG(10:0/14:0); CDP-DG(14:1(11Z)/28:1(11Z)); PA(10:0/14:0); PGP(16:0/16:0); PG(16:0/16:0); Glycerone phosphate

Reactions of these enzymes among the pathway's metabolites:
1. PA(10:0/14:0) + Hydrogen Ion + Cytidine triphosphate => Pyrophosphate + CDP-DG(10:0/14:0); enzyme: Phosphatidate cytidylyltransferase (CDS1), Phosphatidate cytidylyltransferase, mitochondrial (TAM41)
2. CDP-DG(10:0/14:0) + Glycerol 3-phosphate => PGP(16:0/16:0) + Hydrogen Ion + Cytidine monophosphate; enzyme: CDP-diacylglycerol--glycerol-3-phosphate 3-phosphatidyltransferase (PGS1)
3. PGP(16:0/16:0) + water => phosphate + PG(16:0/16:0); enzyme: Phosphatidylglycerophosphatase GEP4, mitochondrial (GEP4)
4. PG(16:0/16:0) + CDP-DG(14:1(11Z)/28:1(11Z)) => Cytidine monophosphate + Hydrogen Ion + CL(10:0/14:0/14:1(11Z)/28:1(11Z)); enzyme: Cardiolipin synthase (CRD1)
5. CL(10:0/14:0/14:1(11Z)/28:1(11Z)) => 1-MLCL(0:0/16:0/16:0/16:0); enzyme: Cld1p (N1P9W4)
6. 2-MLCL(16:0/16:0/16:0/0:0) => CL(10:0/14:0/14:1(11Z)/28:1(11Z)); enzyme: Taz1p (N1NWI7)

Pathway: Cardiolipin Biosynthesis CL(10:0/14:0/14:1(11Z)/28:1(11Z)) (PW004039)